A KEGG organism pathway
Organism: Thermosipho africanus (Prokaryotes > Bacteria > Thermotogota > Thermosipho) (part 1 of 5)
The steps and any description are KEGG's general ones. This genome's genes are matched to them by orthology.

## Reaction sequence 1
(1) Acetyl-[acyl-carrier protein] + Malonyl-[acyl-carrier protein] <=> Acetoacetyl-[acp]. Acetyl-[acyl-carrier protein] + Malonyl-[acyl-carrier protein] <=> Acetoacetyl-[acp] + CO2 + Acyl-carrier protein (R04355, EC 2.3.1.179). Catalysed by 3-oxoacyl-[acyl-carrier-protein] synthase II: fabF (THA_1792).
(2) Acetoacetyl-[acp] <=> (3R)-3-Hydroxybutanoyl-[acyl-carrier protein]. (3R)-3-Hydroxybutanoyl-[acyl-carrier protein] + NADP+ <=> Acetoacetyl-[acp] + NADPH + H+ (R04533, EC 1.1.1.100). Catalysed by 3-oxoacyl-[acyl-carrier protein] reductase: fabG (THA_130).
(3) (3R)-3-Hydroxybutanoyl-[acyl-carrier protein] <=> But-2-enoyl-[acyl-carrier protein]. (3R)-3-Hydroxybutanoyl-[acyl-carrier protein] <=> But-2-enoyl-[acyl-carrier protein] + H2O (R04428, EC 4.2.1.59). Catalysed by 3-hydroxyacyl-[acyl-carrier-protein] dehydratase: THA_1793.
(4) But-2-enoyl-[acyl-carrier protein] <=> Butyryl-[acp]. Butyryl-[acp] + NAD+ <=> But-2-enoyl-[acyl-carrier protein] + NADH + H+ (R04429, EC 1.3.1.9). Catalysed by enoyl-[acyl-carrier protein] reductase II: THA_1794.
(5) Butyryl-[acp] + Malonyl-[acyl-carrier protein] <=> 3-Oxohexanoyl-[acp]. Butyryl-[acp] + Malonyl-[acyl-carrier protein] <=> 3-Oxohexanoyl-[acp] + CO2 + Acyl-carrier protein (R04952, EC 2.3.1.179). Catalysed by 3-oxoacyl-[acyl-carrier-protein] synthase II: fabF.
(6) 3-Oxohexanoyl-[acp] <=> (3R)-3-Hydroxyhexanoyl-[acyl-carrier protein]. (3R)-3-Hydroxyhexanoyl-[acyl-carrier protein] + NADP+ <=> 3-Oxohexanoyl-[acp] + NADPH + H+ (R04953, EC 1.1.1.100). Catalysed by 3-oxoacyl-[acyl-carrier protein] reductase: fabG.
(7) (3R)-3-Hydroxyhexanoyl-[acyl-carrier protein] <=> trans-Hex-2-enoyl-[acp]. (3R)-3-Hydroxyhexanoyl-[acyl-carrier protein] <=> trans-Hex-2-enoyl-[acp] + H2O (R04954, EC 4.2.1.59). Catalysed by 3-hydroxyacyl-[acyl-carrier-protein] dehydratase: THA_1793.
(8) trans-Hex-2-enoyl-[acp] <=> Hexanoyl-[acp]. Hexanoyl-[acp] + NAD+ <=> trans-Hex-2-enoyl-[acp] + NADH + H+ (R04955, EC 1.3.1.9). Catalysed by enoyl-[acyl-carrier protein] reductase II: THA_1794.
(9) Hexanoyl-[acp] + Malonyl-[acyl-carrier protein] <=> 3-Oxooctanoyl-[acp]. Hexanoyl-[acp] + Malonyl-[acyl-carrier protein] <=> 3-Oxooctanoyl-[acp] + CO2 + Acyl-carrier protein (R04957, EC 2.3.1.179). Catalysed by 3-oxoacyl-[acyl-carrier-protein] synthase II: fabF.
(10) 3-Oxooctanoyl-[acp] <=> (3R)-3-Hydroxyoctanoyl-[acyl-carrier protein]. (3R)-3-Hydroxyoctanoyl-[acyl-carrier protein] + NADP+ <=> 3-Oxooctanoyl-[acp] + NADPH + H+ (R04536, EC 1.1.1.100). Catalysed by 3-oxoacyl-[acyl-carrier protein] reductase: fabG.
(11) (3R)-3-Hydroxyoctanoyl-[acyl-carrier protein] <=> trans-Oct-2-enoyl-[acp]. (3R)-3-Hydroxyoctanoyl-[acyl-carrier protein] <=> trans-Oct-2-enoyl-[acp] + H2O (R04537, EC 4.2.1.59). Catalysed by 3-hydroxyacyl-[acyl-carrier-protein] dehydratase: THA_1793.
(12) trans-Oct-2-enoyl-[acp] <=> Octanoyl-[acp]. Octanoyl-[acp] + NAD+ <=> trans-Oct-2-enoyl-[acp] + NADH + H+ (R04958, EC 1.3.1.9). Catalysed by enoyl-[acyl-carrier protein] reductase II: THA_1794.
(13) Octanoyl-[acp] + Malonyl-[acyl-carrier protein] <=> 3-Oxodecanoyl-[acp]. Octanoyl-[acp] + Malonyl-[acyl-carrier protein] <=> 3-Oxodecanoyl-[acp] + CO2 + Acyl-carrier protein (R04960, EC 2.3.1.179). Catalysed by 3-oxoacyl-[acyl-carrier-protein] synthase II: fabF.
(14) 3-Oxodecanoyl-[acp] <=> (3R)-3-Hydroxydecanoyl-[acyl-carrier protein]. (3R)-3-Hydroxydecanoyl-[acyl-carrier protein] + NADP+ <=> 3-Oxodecanoyl-[acp] + NADPH (R04534, EC 1.1.1.100). Catalysed by 3-oxoacyl-[acyl-carrier protein] reductase: fabG.
(15) (3R)-3-Hydroxydecanoyl-[acyl-carrier protein] <=> trans-Dec-2-enoyl-[acp]. (3R)-3-Hydroxydecanoyl-[acyl-carrier protein] <=> trans-Dec-2-enoyl-[acp] + H2O (R04535, EC 4.2.1.59). Catalysed by 3-hydroxyacyl-[acyl-carrier-protein] dehydratase: THA_1793.
(16) trans-Dec-2-enoyl-[acp] <=> Decanoyl-[acp]. Decanoyl-[acp] + NAD+ <=> trans-Dec-2-enoyl-[acp] + NADH + H+ (R04961, EC 1.3.1.9). Catalysed by enoyl-[acyl-carrier protein] reductase II: THA_1794.
(17) Decanoyl-[acp] + Malonyl-[acyl-carrier protein] <=> 3-Oxododecanoyl-[acp]. Decanoyl-[acp] + Malonyl-[acyl-carrier protein] <=> 3-Oxododecanoyl-[acp] + CO2 + Acyl-carrier protein (R04963, EC 2.3.1.179). Catalysed by 3-oxoacyl-[acyl-carrier-protein] synthase II: fabF.
(18) 3-Oxododecanoyl-[acp] <=> (3R)-3-Hydroxydodecanoyl-[acyl-carrier protein]. (3R)-3-Hydroxydodecanoyl-[acyl-carrier protein] + NADP+ <=> 3-Oxododecanoyl-[acp] + NADPH + H+ (R04964, EC 1.1.1.100). Catalysed by 3-oxoacyl-[acyl-carrier protein] reductase: fabG.
(19) (3R)-3-Hydroxydodecanoyl-[acyl-carrier protein] <=> trans-Dodec-2-enoyl-[acp]. (3R)-3-Hydroxydodecanoyl-[acyl-carrier protein] <=> trans-Dodec-2-enoyl-[acp] + H2O (R04965, EC 4.2.1.59). Catalysed by 3-hydroxyacyl-[acyl-carrier-protein] dehydratase: THA_1793.
(20) trans-Dodec-2-enoyl-[acp] <=> Dodecanoyl-[acyl-carrier protein]. Dodecanoyl-[acyl-carrier protein] + NAD+ <=> trans-Dodec-2-enoyl-[acp] + NADH + H+ (R04724, EC 1.3.1.9). Catalysed by enoyl-[acyl-carrier protein] reductase II: THA_1794.
(21) Dodecanoyl-[acyl-carrier protein] + Malonyl-[acyl-carrier protein] <=> 3-Oxotetradecanoyl-[acp]. Dodecanoyl-[acyl-carrier protein] + Malonyl-[acyl-carrier protein] <=> 3-Oxotetradecanoyl-[acp] + CO2 + Acyl-carrier protein (R04726, EC 2.3.1.179). Catalysed by 3-oxoacyl-[acyl-carrier-protein] synthase II: fabF.
(22) 3-Oxotetradecanoyl-[acp] <=> (3R)-3-Hydroxytetradecanoyl-[acyl-carrier protein]. (3R)-3-Hydroxytetradecanoyl-[acyl-carrier protein] + NADP+ <=> 3-Oxotetradecanoyl-[acp] + NADPH + H+ (R04566, EC 1.1.1.100). Catalysed by 3-oxoacyl-[acyl-carrier protein] reductase: fabG.
(23) (3R)-3-Hydroxytetradecanoyl-[acyl-carrier protein] <=> trans-Tetradec-2-enoyl-[acp]. (3R)-3-Hydroxytetradecanoyl-[acyl-carrier protein] <=> trans-Tetradec-2-enoyl-[acp] + H2O (R04568, EC 4.2.1.59). Catalysed by 3-hydroxyacyl-[acyl-carrier-protein] dehydratase: THA_1793.
(24) trans-Tetradec-2-enoyl-[acp] <=> Tetradecanoyl-[acp]. Tetradecanoyl-[acp] + NAD+ <=> trans-Tetradec-2-enoyl-[acp] + NADH + H+ (R04966, EC 1.3.1.9). Catalysed by enoyl-[acyl-carrier protein] reductase II: THA_1794.
(25) Tetradecanoyl-[acp] + Malonyl-[acyl-carrier protein] <=> 3-Oxohexadecanoyl-[acp]. Tetradecanoyl-[acp] + Malonyl-[acyl-carrier protein] <=> 3-Oxohexadecanoyl-[acp] + CO2 + Acyl-carrier protein (R04968, EC 2.3.1.179). Catalysed by 3-oxoacyl-[acyl-carrier-protein] synthase II: fabF.
(26) 3-Oxohexadecanoyl-[acp] <=> (3R)-3-Hydroxypalmitoyl-[acyl-carrier protein]. (3R)-3-Hydroxypalmitoyl-[acyl-carrier protein] + NADP+ <=> 3-Oxohexadecanoyl-[acp] + NADPH + H+ (R04543, EC 1.1.1.100). Catalysed by 3-oxoacyl-[acyl-carrier protein] reductase: fabG.
(27) (3R)-3-Hydroxypalmitoyl-[acyl-carrier protein] <=> trans-Hexadec-2-enoyl-[acp]. (3R)-3-Hydroxypalmitoyl-[acyl-carrier protein] <=> trans-Hexadec-2-enoyl-[acp] + H2O (R04544, EC 4.2.1.59). Catalysed by 3-hydroxyacyl-[acyl-carrier-protein] dehydratase: THA_1793.
(28) trans-Hexadec-2-enoyl-[acp] <=> Hexadecanoyl-[acp]. Hexadecanoyl-[acp] + NAD+ <=> trans-Hexadec-2-enoyl-[acp] + NADH + H+ (R04969, EC 1.3.1.9). Catalysed by enoyl-[acyl-carrier protein] reductase II: THA_1794.

## Reaction sequence 2
(1) alpha-D-Glucose <=> alpha-D-Glucose 6-phosphate. ATP + alpha-D-Glucose <=> ADP + alpha-D-Glucose 6-phosphate (R01786, EC 2.7.1.2). Catalysed by glucokinase: THA_1446.
(2) alpha-D-Glucose 6-phosphate <=> D-Fructose 6-phosphate (R13199, EC 5.3.1.9). Catalysed by glucose-6-phosphate isomerase: THA_139.
(3) D-Fructose 6-phosphate <=> D-Fructose 1,6-bisphosphate. ATP + D-Fructose 6-phosphate <=> ADP + D-Fructose 1,6-bisphosphate (R00756, EC 2.7.1.11). Catalysed by 6-phosphofructokinase 1: pfkA (THA_1802); 6-phosphofructokinase 2: pfkB (THA_129); ATP-dependent phosphofructokinase / diphosphate-dependent phosphofructokinase: THA_196, THA_927.
(4) D-Fructose 1,6-bisphosphate <=> Glycerone phosphate + D-Glyceraldehyde 3-phosphate (R01068, EC 4.1.2.13). Catalysed by fructose-bisphosphate aldolase, class II: THA_1613.
(5) Glycerone phosphate <=> D-Glyceraldehyde 3-phosphate. D-Glyceraldehyde 3-phosphate <=> Glycerone phosphate (R01015, EC 5.3.1.1). Catalysed by triosephosphate isomerase (TIM): tpiA (THA_1605).
(6) D-Glyceraldehyde 3-phosphate <=> 3-Phospho-D-glyceroyl phosphate. D-Glyceraldehyde 3-phosphate + Orthophosphate + NAD+ <=> 3-Phospho-D-glyceroyl phosphate + NADH + H+ (R01061, EC 1.2.1.12). Catalysed by glyceraldehyde 3-phosphate dehydrogenase (phosphorylating): THA_1607.
(7) 3-Phospho-D-glyceroyl phosphate <=> 3-Phospho-D-glycerate. ATP + 3-Phospho-D-glycerate <=> ADP + 3-Phospho-D-glyceroyl phosphate (R01512, EC 2.7.2.3). Catalysed by phosphoglycerate kinase: THA_1606.
(8) 3-Phospho-D-glycerate <=> 2-Phospho-D-glycerate. 2-Phospho-D-glycerate <=> 3-Phospho-D-glycerate (R01518, EC 5.4.2.12). Catalysed by 2,3-bisphosphoglycerate-independent phosphoglycerate mutase: THA_1725.
(9) 2-Phospho-D-glycerate <=> Phosphoenolpyruvate. 2-Phospho-D-glycerate <=> Phosphoenolpyruvate + H2O (R00658, EC 4.2.1.11). Catalysed by enolase 1/2/3: THA_405.
(10) Phosphoenolpyruvate <=> Pyruvate. ATP + Pyruvate <=> ADP + Phosphoenolpyruvate (R00200, EC 2.7.1.40). Catalysed by pyruvate kinase: THA_1204.

## Reaction sequence 3
(1) Oxaloacetate <=> Phosphoenolpyruvate. ATP + Oxaloacetate <=> ADP + Phosphoenolpyruvate + CO2 (R00341, EC 4.1.1.49). Catalysed by phosphoenolpyruvate carboxykinase (ATP): THA_1470.
(2) Phosphoenolpyruvate <=> 2-Phospho-D-glycerate. Reaction R00658 (THA_405), as in step 9 of reaction sequence 2.
(3) 2-Phospho-D-glycerate <=> 3-Phospho-D-glycerate. Reaction R01518 (THA_1725), as in step 8 of reaction sequence 2.
(4) 3-Phospho-D-glycerate <=> 3-Phospho-D-glyceroyl phosphate. Reaction R01512 (THA_1606), as in step 7 of reaction sequence 2.
(5) 3-Phospho-D-glyceroyl phosphate <=> D-Glyceraldehyde 3-phosphate. Reaction R01061 (THA_1607), as in step 6 of reaction sequence 2.
(6) D-Glyceraldehyde 3-phosphate <=> Glycerone phosphate. Reaction R01015 (tpiA), as in step 5 of reaction sequence 2.
(7) Glycerone phosphate + D-Glyceraldehyde 3-phosphate <=> D-Fructose 1,6-bisphosphate. Reaction R01068 (THA_1613), as in step 4 of reaction sequence 2.
(8) D-Fructose 1,6-bisphosphate <=> D-Fructose 6-phosphate. D-Fructose 1,6-bisphosphate + H2O <=> D-Fructose 6-phosphate + Orthophosphate (R00762, EC 3.1.3.11). Catalysed by fructose-1,6-bisphosphatase II: glpX (THA_1123).

## Reaction sequence 4
(1) L-Aspartate <=> Iminoaspartate. L-Aspartate + NAD+ <=> Iminoaspartate + NADH + H+ (R07410, EC 1.4.1.21). Catalysed by aspartate dehydrogenase: THA_1920. Alternatively: L-Aspartate + NADP+ <=> Iminoaspartate + NADPH + H+ (R07407, EC 1.4.1.21). Catalysed by aspartate dehydrogenase: THA_1920.
(2) Iminoaspartate <=> Quinolinate. Quinolinate + 2 H2O + Orthophosphate <=> Iminoaspartate + Glycerone phosphate (R04292, EC 2.5.1.72). Catalysed by quinolinate synthase: nadA (THA_1921).
(3) Quinolinate <=> Nicotinate D-ribonucleotide. Nicotinate D-ribonucleotide + Diphosphate + CO2 <=> Quinolinate + 5-Phospho-alpha-D-ribose 1-diphosphate (R03348, EC 2.4.2.19). Catalysed by nicotinate-nucleotide pyrophosphorylase (carboxylating): nadC (THA_1922).
(4) Nicotinate D-ribonucleotide <=> Deamino-NAD+. ATP + Nicotinate D-ribonucleotide <=> Diphosphate + Deamino-NAD+ (R03005, EC 2.7.7.18). Catalysed by nicotinate-nucleotide adenylyltransferase: nadD (THA_758).
(5) Deamino-NAD+ <=> NAD+. ATP + Deamino-NAD+ + Ammonia <=> AMP + Diphosphate + NAD+ (R00189, EC 6.3.1.5). Catalysed by NAD+ synthase: nadE1 (THA_303). Alternatively: ATP + Deamino-NAD+ + L-Glutamine + H2O <=> AMP + Diphosphate + NAD+ + L-Glutamate (R00257, EC 6.3.5.1). Catalysed by NAD+ synthase (glutamine-hydrolysing): nadE2 (THA_1720).

## Reaction sequence 5
(1) D-Fructose 6-phosphate <=> D-Glucosamine 6-phosphate. L-Glutamine + D-Fructose 6-phosphate <=> L-Glutamate + D-Glucosamine 6-phosphate (R00768, EC 2.6.1.16). Catalysed by glutamine---fructose-6-phosphate transaminase (isomerizing): THA_1063, glmS (THA_807).
(2) D-Glucosamine 6-phosphate <=> alpha-D-Glucosamine 1-phosphate. alpha-D-Glucosamine 1-phosphate <=> D-Glucosamine 6-phosphate (R02060, EC 5.4.2.10). Catalysed by phosphoglucosamine mutase: glmM (THA_1736).
(3) alpha-D-Glucosamine 1-phosphate <=> N-Acetyl-alpha-D-glucosamine 1-phosphate. Acetyl-CoA + alpha-D-Glucosamine 1-phosphate <=> CoA + N-Acetyl-alpha-D-glucosamine 1-phosphate (R05332, EC 2.3.1.157). Catalysed by bifunctional UDP-N-acetylglucosamine pyrophosphorylase / glucosamine-1-phosphate N-acetyltransferase: glmU (THA_395).
(4) N-Acetyl-alpha-D-glucosamine 1-phosphate <=> UDP-N-acetyl-alpha-D-glucosamine. UTP + N-Acetyl-alpha-D-glucosamine 1-phosphate <=> Diphosphate + UDP-N-acetyl-alpha-D-glucosamine (R00416, EC 2.7.7.23). Catalysed by bifunctional UDP-N-acetylglucosamine pyrophosphorylase / glucosamine-1-phosphate N-acetyltransferase: glmU.
(5) UDP-N-acetyl-alpha-D-glucosamine <=> UDP-N-acetyl-3-(1-carboxyvinyl)-D-glucosamine. Phosphoenolpyruvate + UDP-N-acetyl-alpha-D-glucosamine <=> UDP-N-acetyl-3-(1-carboxyvinyl)-D-glucosamine + Orthophosphate (R00660, EC 2.5.1.7). Catalysed by UDP-N-acetylglucosamine 1-carboxyvinyltransferase: murA (THA_1626).
(6) UDP-N-acetyl-3-(1-carboxyvinyl)-D-glucosamine <=> UDP-N-acetylmuramate. UDP-N-acetylmuramate + NAD+ <=> UDP-N-acetyl-3-(1-carboxyvinyl)-D-glucosamine + NADH + H+ (R03191, EC 1.3.1.98). Catalysed by UDP-N-acetylmuramate dehydrogenase: murB (THA_1862). Alternatively: UDP-N-acetylmuramate + NADP+ <=> UDP-N-acetyl-3-(1-carboxyvinyl)-D-glucosamine + NADPH + H+ (R03192, EC 1.3.1.98). Catalysed by UDP-N-acetylmuramate dehydrogenase: murB.

## Reaction sequence 6
(1) IMP <=> Xanthosine 5'-phosphate. IMP + NAD+ + H2O <=> Xanthosine 5'-phosphate + NADH + H+ (R01130, EC 1.1.1.205). Catalysed by IMP dehydrogenase: guaB (THA_1912).
(2) Xanthosine 5'-phosphate <=> GMP. ATP + Xanthosine 5'-phosphate + Ammonia <=> AMP + Diphosphate + GMP (R01230, EC 6.3.5.2). Catalysed by GMP synthase (glutamine-hydrolysing): THA_1090. Alternatively: ATP + Xanthosine 5'-phosphate + L-Glutamine + H2O <=> AMP + Diphosphate + GMP + L-Glutamate (R01231, EC 6.3.5.2). Catalysed by GMP synthase (glutamine-hydrolysing): THA_1090.
(3) GMP <=> GDP. ATP + GMP <=> ADP + GDP (R00332, EC 2.7.4.8). Catalysed by guanylate kinase: THA_331.
(4) GDP <=> GTP. ATP + GDP <=> ADP + GTP (R00330, EC 2.7.4.6). Catalysed by nucleoside-diphosphate kinase: THA_778.

## Reaction sequence 7
(1) UMP <=> UDP. ATP + UMP <=> ADP + UDP (R00158, EC 2.7.4.22). Catalysed by uridylate kinase: pyrH (THA_796).
(2) UDP <=> UTP. ATP + UDP <=> ADP + UTP (R00156, EC 2.7.4.6). Catalysed by nucleoside-diphosphate kinase: THA_778.
(3) UTP <=> CTP. ATP + UTP + Ammonia <=> ADP + Orthophosphate + CTP (R00571, EC 6.3.4.2). Catalysed by CTP synthase: pyrG (THA_993). Alternatively: ATP + UTP + L-Glutamine + H2O <=> ADP + Orthophosphate + CTP + L-Glutamate (R00573, EC 6.3.4.2). Catalysed by CTP synthase: pyrG.
(4) CTP <=> CDP. ATP + CDP <=> ADP + CTP (R00570, EC 2.7.4.6). Catalysed by nucleoside-diphosphate kinase: THA_778.

## Reaction sequence 8
(1) D-Fructose 6-phosphate + D-Glyceraldehyde 3-phosphate <=> D-Erythrose 4-phosphate + D-Xylulose 5-phosphate (R01067, EC 2.2.1.1). Catalysed by transketolase: THA_53.
(2) D-Erythrose 4-phosphate + D-Fructose 6-phosphate <=> Sedoheptulose 7-phosphate + D-Glyceraldehyde 3-phosphate. Sedoheptulose 7-phosphate + D-Glyceraldehyde 3-phosphate <=> D-Erythrose 4-phosphate + D-Fructose 6-phosphate (R08575, EC 2.2.1.2). Catalysed by transaldolase: THA_1825.
(3) Sedoheptulose 7-phosphate + D-Glyceraldehyde 3-phosphate <=> D-Ribose 5-phosphate + D-Xylulose 5-phosphate (R01641, EC 2.2.1.1). Catalysed by transketolase: THA_53.
(4) D-Xylulose 5-phosphate <=> D-Ribulose 5-phosphate. D-Ribulose 5-phosphate <=> D-Xylulose 5-phosphate (R01529, EC 5.1.3.1). Catalysed by ribulose-phosphate 3-epimerase: THA_1858.
(5) D-Ribulose 5-phosphate <=> D-Ribose 5-phosphate. D-Ribose 5-phosphate <=> D-Ribulose 5-phosphate (R01056, EC 5.3.1.6). Catalysed by ribose 5-phosphate isomerase B: rpiB (THA_1568).

## Reaction sequence 9
(1) Pantothenate <=> D-4'-Phosphopantothenate. ATP + Pantothenate <=> ADP + D-4'-Phosphopantothenate (R03018, EC 2.7.1.33). Catalysed by type III pantothenate kinase: THA_1512.
(2) D-4'-Phosphopantothenate <=> (R)-4'-Phosphopantothenoyl-L-cysteine. CTP + D-4'-Phosphopantothenate + L-Cysteine <=> CMP + Diphosphate + (R)-4'-Phosphopantothenoyl-L-cysteine (R04231, EC 6.3.2.5). Catalysed by phosphopantothenoylcysteine decarboxylase / phosphopantothenate---cysteine ligase: coaB (THA_1646).
(3) (R)-4'-Phosphopantothenoyl-L-cysteine <=> Pantetheine 4'-phosphate. (R)-4'-Phosphopantothenoyl-L-cysteine <=> Pantetheine 4'-phosphate + CO2 (R03269, EC 4.1.1.36). Catalysed by phosphopantothenoylcysteine decarboxylase / phosphopantothenate---cysteine ligase: coaB.
(4) Pantetheine 4'-phosphate <=> Dephospho-CoA. ATP + Pantetheine 4'-phosphate <=> Diphosphate + Dephospho-CoA (R03035, EC 2.7.7.3). Catalysed by pantetheine-phosphate adenylyltransferase: coaD2 (THA_1352), coaD1 (THA_827).
(5) Dephospho-CoA <=> CoA. ATP + Dephospho-CoA <=> ADP + CoA (R00130, EC 2.7.1.24). Catalysed by dephospho-CoA kinase: coaE (THA_141).

## Reaction sequence 10
(1) IMP <=> N6-(1,2-Dicarboxyethyl)-AMP. GTP + IMP + L-Aspartate <=> GDP + Orthophosphate + N6-(1,2-Dicarboxyethyl)-AMP (R01135, EC 6.3.4.4). Catalysed by adenylosuccinate synthase: purA (THA_546).
(2) N6-(1,2-Dicarboxyethyl)-AMP <=> AMP. N6-(1,2-Dicarboxyethyl)-AMP <=> Fumarate + AMP (R01083, EC 4.3.2.2). Catalysed by adenylosuccinate lyase: purB (THA_1547).
(3) AMP <=> ADP. ATP + AMP <=> 2 ADP (R00127, EC 2.7.4.3). Catalysed by adenylate kinase: THA_1236.
(4) ADP <=> ATP. ATP + NDP <=> ADP + Nucleoside triphosphate (R00331, EC 2.7.4.6). Catalysed by nucleoside-diphosphate kinase: THA_778.

## Reaction sequence 11
(1) Tetrahydrofolate <=> 5,10-Methylenetetrahydrofolate. 5,10-Methylenetetrahydrofolate + Glycine + H2O <=> Tetrahydrofolate + L-Serine (R00945, EC 2.1.2.1). Catalysed by glycine hydroxymethyltransferase: glyA (THA_1054).
(2) 5,10-Methylenetetrahydrofolate <=> 5,10-Methenyltetrahydrofolate. 5,10-Methylenetetrahydrofolate + NADP+ <=> 5,10-Methenyltetrahydrofolate + NADPH (R01220, EC 1.5.1.5). Catalysed by methylenetetrahydrofolate dehydrogenase (NADP+) / methenyltetrahydrofolate cyclohydrolase: THA_201.
(3) 5,10-Methenyltetrahydrofolate <=> 10-Formyltetrahydrofolate. 5,10-Methenyltetrahydrofolate + H2O <=> 10-Formyltetrahydrofolate + H+ (R01655, EC 3.5.4.9). Catalysed by methylenetetrahydrofolate dehydrogenase (NADP+) / methenyltetrahydrofolate cyclohydrolase: THA_201; methenyltetrahydrofolate cyclohydrolase: THA_1732.
(4) 10-Formyltetrahydrofolate <=> Tetrahydrofolate. Tetrahydrofolate + Formate + ATP <=> ADP + Orthophosphate + 10-Formyltetrahydrofolate (R00943, EC 6.3.4.3). Catalysed by formate--tetrahydrofolate ligase: THA_555.

## Reaction sequence 12 (genes listed for only part of it)
(1) L-Histidine <=> Urocanate. L-Histidine <=> Urocanate + Ammonia (R01168, EC 4.3.1.3). Catalysed by histidine ammonia-lyase: hutH (THA_91).
(2) Urocanate <=> 4-Imidazolone-5-propanoate. 4-Imidazolone-5-propanoate <=> Urocanate + H2O (R02914, EC 4.2.1.49). Catalysed by urocanate hydratase: THA_189.
(3) 4-Imidazolone-5-propanoate <=> N-Formimino-L-glutamate. 4-Imidazolone-5-propanoate + H2O <=> N-Formimino-L-glutamate (R02288, EC 3.5.2.7). Catalysed by imidazolonepropionase: hutI (THA_445).
(4) N-Formimino-L-glutamate <=> N-Formyl-L-glutamate. Reaction R02286. No gene is listed for this step.
(5) N-Formyl-L-glutamate <=> L-Glutamate. Reaction R00525. No gene is listed for this step.
* Alternative to steps 4-5: N-Formimino-L-glutamate <=> L-Glutamate. 5-Formiminotetrahydrofolate + L-Glutamate <=> Tetrahydrofolate + N-Formimino-L-glutamate (R02287, EC 2.1.2.5). Catalysed by glutamate formiminotransferase / 5-formyltetrahydrofolate cyclo-ligase: ftcD (THA_1560).

## Reaction sequence 13
(1) Glycine + Lipoylprotein <=> [Protein]-S8-aminomethyldihydrolipoyllysine + CO2 (R03425, EC 1.4.4.2). Catalysed by glycine cleavage system P protein (glycine dehydrogenase) subunit 1: THA_182; glycine cleavage system P protein (glycine dehydrogenase) subunit 2: THA_183.
(2) [Protein]-S8-aminomethyldihydrolipoyllysine + Tetrahydrofolate <=> Dihydrolipoylprotein + 5,10-Methylenetetrahydrofolate + Ammonia (R04125, EC 2.1.2.10). Catalysed by glycine cleavage system T protein (aminomethyltransferase): gcvT (THA_181).
(3) Dihydrolipoylprotein <=> Lipoylprotein. Dihydrolipoylprotein + NAD+ <=> Lipoylprotein + NADH + H+ (R03815, EC 1.8.1.4). Catalysed by dihydrolipoyl dehydrogenase: lpdA (THA_55).
(4) From the substrate of step 2: Glycine + Tetrahydrofolate <=> Ammonia + 5,10-Methylenetetrahydrofolate. Glycine + Tetrahydrofolate + NAD+ <=> 5,10-Methylenetetrahydrofolate + Ammonia + CO2 + NADH + H+ (R01221, EC 1.4.1.27). Catalysed by glycine cleavage system P protein (glycine dehydrogenase) subunit 1: THA_182; glycine cleavage system P protein (glycine dehydrogenase) subunit 2: THA_183; dihydrolipoyl dehydrogenase: lpdA; glycine cleavage system T protein (aminomethyltransferase): gcvT; glycine cleavage system H protein: gcvH (THA_36).

## Reaction sequence 14
(1) D-Galactose <=> alpha-D-Galactose (R10619, EC 5.1.3.3). Catalysed by aldose 1-epimerase: THA_243.
(2) alpha-D-Galactose <=> alpha-D-Galactose 1-phosphate. ATP + alpha-D-Galactose <=> ADP + alpha-D-Galactose 1-phosphate (R01092, EC 2.7.1.6). Catalysed by galactokinase: galK (THA_1581).
(3) alpha-D-Galactose 1-phosphate + UDP-glucose <=> UDP-alpha-D-galactose + D-Glucose 1-phosphate. UDP-glucose + alpha-D-Galactose 1-phosphate <=> D-Glucose 1-phosphate + UDP-alpha-D-galactose (R00955, EC 2.7.7.12). Catalysed by UDPglucose--hexose-1-phosphate uridylyltransferase: galT2 (THA_1580), galT1 (THA_293).
(4) UDP-alpha-D-galactose <=> UDP-glucose. UDP-glucose <=> UDP-alpha-D-galactose (R00291, EC 5.1.3.2). Catalysed by UDP-glucose 4-epimerase: THA_390, galE (THA_716).

## Reaction sequence 15 (genes listed for only part of it)
(1) Pyruvate + Thiamin diphosphate => 2-(alpha-Hydroxyethyl)thiamine diphosphate. Reaction R00014. No gene is listed for this step.
(2) 2-(alpha-Hydroxyethyl)thiamine diphosphate + Enzyme N6-(lipoyl)lysine => [Dihydrolipoyllysine-residue acetyltransferase] S-acetyldihydrolipoyllysine + Thiamin diphosphate. Reaction R03270. No gene is listed for this step.
(3) [Dihydrolipoyllysine-residue acetyltransferase] S-acetyldihydrolipoyllysine => Acetyl-CoA + Enzyme N6-(dihydrolipoyl)lysine. Reaction R02569. No gene is listed for this step.
* Alternative to steps 1-3: Pyruvate <=> Acetyl-CoA. Pyruvate + CoA + NAD+ <=> Acetyl-CoA + CO2 + NADH + H+ (R00209, EC 1.2.1.104). Catalysed by dihydrolipoyl dehydrogenase: lpdA. Alternatively: 2 Reduced ferredoxin + Acetyl-CoA + CO2 + 2 H+ <=> 2 Oxidized ferredoxin + Pyruvate + CoA (R01196, EC 1.2.7.1, 1.2.7.11). Catalysed by pyruvate ferredoxin oxidoreductase alpha subunit: THA_519; pyruvate ferredoxin oxidoreductase beta subunit: THA_518; pyruvate ferredoxin oxidoreductase delta subunit: THA_520; pyruvate ferredoxin oxidoreductase gamma subunit: THA_521; 2-oxoglutarate/2-oxoacid ferredoxin oxidoreductase subunit alpha: THA_190, THA_1977, vorB (THA_336); 2-oxoglutarate/2-oxoacid ferredoxin oxidoreductase subunit beta: THA_1978, THA_335, THA_97.
(4) Enzyme N6-(dihydrolipoyl)lysine <=> Enzyme N6-(lipoyl)lysine. Enzyme N6-(dihydrolipoyl)lysine + NAD+ <=> Enzyme N6-(lipoyl)lysine + NADH + H+ (R07618, EC 1.8.1.4). Catalysed by dihydrolipoyl dehydrogenase: lpdA.

## Reaction sequence 16 (genes listed for only part of it)
(1) D-Glucose 1-phosphate <=> UDP-glucose. Reaction R00289. No gene is listed for this step.
(2) UDP-glucose <=> Amylose. Reaction R00292. No gene is listed for this step.
(3) From the substrate of step 1: D-Glucose 1-phosphate <=> ADP-glucose. ATP + D-Glucose 1-phosphate <=> Diphosphate + ADP-glucose (R00948, EC 2.7.7.27). Catalysed by glucose-1-phosphate adenylyltransferase: glgC (THA_475), glgD (THA_476).
(4) ADP-glucose <=> Amylose. ADP-glucose + Amylose <=> ADP + Amylose (R02421, EC 2.4.1.21). Catalysed by starch synthase: THA_294.
(5) Amylose <=> Starch (R02110, EC 2.4.1.18). Catalysed by 1,4-alpha-glucan branching enzyme: THA_522.

## Reaction sequence 17
(1) D-Fructose 6-phosphate <=> D-Mannose 6-phosphate. D-Mannose 6-phosphate <=> D-Fructose 6-phosphate (R00772, EC 5.3.1.8). Catalysed by mannose-6-phosphate isomerase: THA_1868.
(2) D-Mannose 6-phosphate <=> D-Mannose 1-phosphate (R01818, EC 5.4.2.8). Catalysed by phosphomannomutase: THA_1406.
(3) D-Mannose 1-phosphate <=> GDP-mannose. GTP + D-Mannose 1-phosphate <=> Diphosphate + GDP-mannose (R00885, EC 2.7.7.13). Catalysed by mannose-1-phosphate guanylyltransferase: manC (THA_896).

## Reaction sequence 18
(1) L-Serine <=> O-Acetyl-L-serine. L-Serine + Acetyl-CoA <=> O-Acetyl-L-serine + CoA (R00586, EC 2.3.1.30). Catalysed by serine O-acetyltransferase: THA_1477.
(2) O-Acetyl-L-serine + Hydrogen sulfide <=> L-Cysteine. O-Acetyl-L-serine + Hydrogen sulfide <=> L-Cysteine + Acetate (R00897, EC 2.5.1.47). Catalysed by cysteine synthase: cysK (THA_1476), THA_26.

## Reaction sequence 19
(1) Acetyl-CoA <=> Acetyl phosphate. Acetyl-CoA + Orthophosphate <=> CoA + Acetyl phosphate (R00230, EC 2.3.1.8). Catalysed by putative phosphotransacetylase: THA_956.
(2) Acetyl phosphate <=> Acetate. ATP + Acetate <=> ADP + Acetyl phosphate (R00315, EC 2.7.2.1). Catalysed by acetate kinase: ackA (THA_1612).

## Reaction sequence 20 (genes listed for only part of it)
(1) GTP <=> Formamidopyrimidine nucleoside triphosphate. GTP + H2O <=> Formamidopyrimidine nucleoside triphosphate (R00428, EC 3.5.4.16). Catalysed by GTP cyclohydrolase IB: THA_1366.
(2) Formamidopyrimidine nucleoside triphosphate <=> 2,5-Diaminopyrimidine nucleoside triphosphate. Formamidopyrimidine nucleoside triphosphate + H2O <=> 2,5-Diaminopyrimidine nucleoside triphosphate + Formate (R05046, EC 3.5.4.16). Catalysed by GTP cyclohydrolase IB: THA_1366.
(3) 2,5-Diaminopyrimidine nucleoside triphosphate <=> 2,5-Diamino-6-(5'-triphosphoryl-3',4'-trihydroxy-2'-oxopentyl)-amino-4-oxopyrimidine (R05048, EC 3.5.4.16). Catalysed by GTP cyclohydrolase IB: THA_1366.
(4) 2,5-Diamino-6-(5'-triphosphoryl-3',4'-trihydroxy-2'-oxopentyl)-amino-4-oxopyrimidine <=> 7,8-Dihydroneopterin 3'-triphosphate. 7,8-Dihydroneopterin 3'-triphosphate + H2O <=> 2,5-Diamino-6-(5'-triphosphoryl-3',4'-trihydroxy-2'-oxopentyl)-amino-4-oxopyrimidine (R04639, EC 3.5.4.16). Catalysed by GTP cyclohydrolase IB: THA_1366.
(5) 7,8-Dihydroneopterin 3'-triphosphate <=> Dihydroneopterin phosphate. Reaction R04638. No gene is listed for this step.
(6) Dihydroneopterin phosphate <=> 7,8-Dihydroneopterin. Reaction R04621. No gene is listed for this step.
* Alternative to steps 5-6: 7,8-Dihydroneopterin 3'-triphosphate <=> 7,8-Dihydroneopterin. 7,8-Dihydroneopterin 3'-triphosphate + 3 H2O <=> 7,8-Dihydroneopterin + 3 Orthophosphate (R04620, EC 3.1.3.1). Catalysed by alkaline phosphatase: THA_489, THA_825.
(7) 7,8-Dihydroneopterin <=> 6-(Hydroxymethyl)-7,8-dihydropterin. 7,8-Dihydroneopterin <=> Glycolaldehyde + 6-(Hydroxymethyl)-7,8-dihydropterin (R03504, EC 4.1.2.25). Catalysed by dihydroneopterin aldolase / 2-amino-4-hydroxy-6-hydroxymethyldihydropteridine diphosphokinase: THA_158.
(8) 6-(Hydroxymethyl)-7,8-dihydropterin <=> 6-Hydroxymethyl-7,8-dihydropterin diphosphate. ATP + 6-(Hydroxymethyl)-7,8-dihydropterin <=> AMP + 6-Hydroxymethyl-7,8-dihydropterin diphosphate (R03503, EC 2.7.6.3). Catalysed by dihydroneopterin aldolase / 2-amino-4-hydroxy-6-hydroxymethyldihydropteridine diphosphokinase: THA_158.
(9) From the product of step 7: 6-(Hydroxymethyl)-7,8-dihydropterin <=> Dihydropteroate. 6-(Hydroxymethyl)-7,8-dihydropterin + 4-Aminobenzoate <=> Dihydropteroate + H2O (R03066, EC 2.5.1.15). Catalysed by dihydropteroate synthase: folP (THA_1125).

The pathway described above: Metabolic pathways - Thermosipho africanus
KEGG pathway taf01100
Class: Pathway map
